Cardiolipin Biosynthesis CL(i-13:0/i-14:0/i-20:0/i-21:0) (SMP0057805, PW058730)

Organism: Homo sapiens
Category: Disease

Summary
Cardiolipin (CL) is an important component of the inner mitochondrial membrane where it constitutes about 20% of the total lipid composition. It is essential for the optimal function of numerous enzymes that are involved in mitochondrial energy metabolism. (Wikipedia) Cardiolipin biosynthesis occurs mainly in the mitochondria, but there also exists an alternative synthesis route for CDP-diacylglycerol that takes place in the endoplasmic reticulum. This second route may supplement this pathway. All membrane-localized enzymes are coloured dark green in the image. First, dihydroxyacetone phosphate (or glycerone phosphate) from glycolysis is used by the cytosolic enzyme glycerol-3-phosphate dehydrogenase [NAD(+)] to synthesize sn-glycerol 3-phosphate. Second, the mitochondrial outer membrane enzyme glycerol-3-phosphate acyltransferase esterifies an acyl-group to the sn-1 position of sn-glycerol 3-phosphate to form 1-acyl-sn-glycerol 3-phosphate (lysophosphatidic acid or LPA). Third, the enzyme 1-acyl-sn-glycerol-3-phosphate acyltransferase converts LPA into phosphatidic acid (PA or 1,2-diacyl-sn-glycerol 3-phosphate) by esterifying an acyl-group to the sn-2 position of the glycerol backbone. PA is then transferred to the inner mitochondrial membrane to continue cardiolipin synthesis. Fourth, magnesium-dependent phosphatidate cytidylyltransferase catalyzes the conversion of PA into CDP-diacylglycerol. Fifth, CDP-diacylglycerol--glycerol-3-phosphate 3-phosphatidyltransferase synthesizes phosphatidylglycerophosphate (PGP). Sixth, phosphatidylglycerophosphatase and protein-tyrosine phosphatase dephosphorylates PGP to form phosphatidylglycerol (PG). Last, cardiolipin synthase catalyzes the synthesis of cardiolipin by transferring a phosphatidyl group from a second CDP-diacylglycerol to PG. It requires a divalent metal cation cofactor. Newly synthesized cardiolipins undergo remodeling, a process carried out by the enzyme tafazzin. A mutated tafazzin gene disrupts this post-synthetic remodeling and causes Barth syndrome (BTHS), an X-linked human disease (PMID: 16973164). BTHS patients seem to lack acyl specificity and consequently, many potential cardiolipin species can exist (PMID: 16226238).

Reactions and transport
1. NADH + Dihydroxyacetone phosphate + Hydrogen Ion => NAD + Glycerol 3-phosphate; catalyst: Glycerol-3-phosphate dehydrogenase [NAD(+)], cytoplasmic (GPD1)
2. Isotridecanoyl-CoA + Glycerol 3-phosphate => Coenzyme A + LPA(i-13:0/0:0); catalyst: Glycerol-3-phosphate acyltransferase 1, mitochondrial (GPAM)
3. LPA(i-13:0/0:0) + Isotetradecanoyl-CoA => Coenzyme A + PA(i-13:0/i-14:0); catalyst: 1-acyl-sn-glycerol-3-phosphate acyltransferase epsilon (AGPAT5)
4. Cytidine triphosphate + PA(i-13:0/i-14:0) => CDP-DG(i-13:0/i-14:0) + Pyrophosphate; catalyst: Phosphatidate cytidylyltransferase 2 (CDS2); EC 2.7.7.41
5. CDP-DG(i-13:0/i-14:0) + Glycerol 3-phosphate => Cytidine monophosphate + PGP(i-13:0/i-14:0); catalyst: CDP-diacylglycerol--glycerol-3-phosphate 3-phosphatidyltransferase, mitochondrial (PGS1); EC 2.7.8.5
6. Water + PGP(i-13:0/i-14:0) => Phosphate + PG(i-13:0/i-14:0); catalyst: Phosphatidylglycerophosphatase and protein-tyrosine phosphatase 1 (PTPMT1)
7. CDP-DG(i-20:0/i-21:0) + PG(i-13:0/i-14:0) => Cytidine monophosphate + CL(i-13:0/i-14:0/i-20:0/i-21:0); catalyst: Cardiolipin synthase (CRLS1)

Linked pathways
Glycolysis via Dihydroxyacetone phosphate

Proteins
Phosphatidate cytidylyltransferase 2 (CDS2, O95674); Cardiolipin synthase (CRLS1, Q9UJA2); CDP-diacylglycerol--glycerol-3-phosphate 3-phosphatidyltransferase, mitochondrial (PGS1, Q32NB8); Glycerol-3-phosphate acyltransferase 1, mitochondrial (GPAM, Q9HCL2); Glycerol-3-phosphate dehydrogenase [NAD(+)], cytoplasmic (GPD1, P21695); Phosphatidylglycerophosphatase and protein-tyrosine phosphatase 1 (PTPMT1, Q8WUK0); 1-acyl-sn-glycerol-3-phosphate acyltransferase epsilon (AGPAT5, Q9NUQ2)

Metabolites
CDP-DG(i-13:0/i-14:0); CDP-DG(i-20:0/i-21:0); CL(i-13:0/i-14:0/i-20:0/i-21:0); Coenzyme A; Cytidine monophosphate; Cytidine triphosphate; Dihydroxyacetone phosphate; Glycerol 3-phosphate; Hydrogen Ion; Isotetradecanoyl-CoA; Isotridecanoyl-CoA; LPA(i-13:0/0:0); NAD; NADH; PA(i-13:0/i-14:0); PG(i-13:0/i-14:0); PGP(i-13:0/i-14:0); Phosphate; Pyrophosphate; Water

References
PMID 16678169, PMID 21173190, PMID 22409430, PMID 18238778, PMID 16460752, PMID 24549054, PMID 7772607, PMID 14702039, PMID 17974005